LUCA_WC (jnsturgis/LUCA_model): Biotin metabolism
Organism: an organism or community that the file does not name
14 reactions.
The model file names no subsystems; reactions are grouped by the subsystem or pathway that their identifiers have in BiGG, VMH, KEGG or MetaCyc, so a group may be only a fragment of its pathway.

- S-Adenosyl-L-methionine + Malonyl-[acp] ⇌ S-Adenosyl-L-homocysteine + Malonyl-[acp] methyl ester in the compartment i. KEGG R09543 (EC 2.1.1.197), no gene assigned.
- Malonyl-[acp] methyl ester + Malonyl-[acp] ⇌ 3-Ketoglutaryl-[acp] methyl ester + CO2 + Acyl-carrier protein in the compartment i. KEGG R10115 (EC 2.3.1.41), no gene assigned.
- Glutaryl-[acp] methyl ester + Malonyl-[acp] ⇌ 3-Ketopimeloyl-[acp] methyl ester + CO2 + Acyl-carrier protein in the compartment i. KEGG R10119 (EC 2.3.1.41), no gene assigned.
- Pimeloyl-[acp] + L-Alanine ⇌ 8-Amino-7-oxononanoate + Acyl-carrier protein + CO2 in the compartment i. KEGG R10124 (EC 2.3.1.47), no gene assigned.
- S-Adenosyl-L-methionine + 8-Amino-7-oxononanoate + H+ ⇌ S-Adenosyl-4-methylthio-2-oxobutanoate + 7,8-Diaminononanoate in the compartment i. KEGG R03231 (EC 2.6.1.62), no gene assigned.
- ATP + 7,8-Diaminononanoate + CO2 ⇌ ADP + Orthophosphate + Dethiobiotin in the compartment i. KEGG R03182 (EC 6.3.3.3), no gene assigned.
- Dethiobiotin + Sulfur donor + 2 S-Adenosyl-L-methionine ⇌ Biotin + 2 L-Methionine + 2 5'-Deoxyadenosine in the compartment i. KEGG R01078 (EC 2.8.1.6), no gene assigned.
- 3-Ketopimeloyl-[acp] methyl ester + NADPH + H+ → 3-Hydroxypimeloyl-[acp] methyl ester + NADP+ in the compartment i. KEGG R10120 (EC 1.1.1.100), no gene assigned.
- 3-Hydroxypimeloyl-[acp] methyl ester → Enoylpimeloyl-[acp] methyl ester + H2O in the compartment i. KEGG R10121 (EC 4.2.1.59), no gene assigned.
- Enoylpimeloyl-[acp] methyl ester + NADPH + H+ → Pimeloyl-[acp] methyl ester + NADP+ in the compartment i. KEGG R10122 (EC 1.3.1.10), no gene assigned.
- Pimeloyl-[acp] methyl ester + H2O ⇌ Pimeloyl-[acp] + Methanol in the compartment i. KEGG R09725 (EC 3.1.1.85), no gene assigned.
- 3-Ketoglutaryl-[acp] methyl ester + NADPH + H+ → 3-Hydroxyglutaryl-[acp] methyl ester + NADP+ in the compartment i. KEGG R10116 (EC 1.1.1.100), no gene assigned.
- 3-Hydroxyglutaryl-[acp] methyl ester → Enoylglutaryl-[acp] methyl ester + H2O in the compartment i. KEGG R10117 (EC 4.2.1.59), no gene assigned.
- Enoylglutaryl-[acp] methyl ester + NADPH + H+ → Glutaryl-[acp] methyl ester + NADP+ in the compartment i. KEGG R10118 (EC 1.3.1.10), no gene assigned.